One subsystem of GCF_000203855.3_ASM20385v3_genomic (zimmmermann-kogadeeva-group/GEMsembler), a genome-scale metabolic model of an organism or community that the file does not name: 20 reactions and 1 gene.

1. Palmitoyl-CoA hydrolase, EC 3.1.2.2
   H2O + Palmitoyl-CoA -> H+ + CoA + Palmitate  (cytosol)

2. Dodecanoyl-[acyl-carrier-protein] hydrolase, EC 3.1.2.21
   H2O + Dodecanoyl-ACP -> H+ + ACP + ddca  (cytosol)
   Genes: NC_004567.2_2990655_2988649

3. fatty-acyl-ACP hydrolase, EC 3.1.2.14
   H2O + Decanoyl-ACP -> H+ + ACP + Decanoate  (cytosol)

4. fatty-acyl-ACP hydrolase, EC 3.1.2.14
   H2O + Myristoyl-ACP -> H+ + ACP + Myristic acid  (cytosol)

5. fatty-acyl-ACP hydrolase, EC 3.1.2.14
   H2O + Octanoyl-ACP -> H+ + ACP + octanoate  (cytosol)

6. decanoyl-CoA hydrolase, EC 3.1.2.2
   H2O + Decanoyl-CoA -> H+ + CoA + Decanoate  (cytosol)

7. lauroyl-CoA hydrolase, EC 3.1.2.2
   H2O + Lauroyl-CoA -> H+ + CoA + ddca  (cytosol)

8. myristoyl-CoA hydrolase, EC 3.1.2.2
   H2O + Myristoyl-CoA -> H+ + CoA + Myristic acid  (cytosol)

9. Stearoyl-CoA hydrolase, EC 3.1.2.2
   H2O + strcoa -> H+ + CoA + ocdca  (cytosol)

10. fatty-acyl-ACP hydrolase, EC 3.1.2.14
   H2O + Octadecanoyl-ACP -> H+ + ACP + ocdca  (cytosol)

11. Icosanoyl-CoA hydrolase, EC 3.1.2.2
   H2O + Icosanoyl-CoA -> 2 H+ + CoA + Arachidic acid  (cytosol)

12. Oleoyl-CoA hydrolase, EC 3.1.2.2
   H2O + Oleoyl-CoA -> H+ + CoA + Oleate  (cytosol)

13. Linoleoyl-CoA hydrolase, EC 3.1.2.2
   H2O + Linoleoyl-CoA -> 2 H+ + CoA + Linoleate  (cytosol)

14. rxn11713, EC 3.1.2.2
   H2O + alpha-Linolenoyl-CoA -> 2 H+ + CoA + Linolenate  (cytosol)

15. rxn11714, EC 3.1.2.2
   H2O + (5Z,8Z,11Z,14Z,17Z)-Icosapentaenoyl-CoA -> 2 H+ + CoA + Eicosapentaenoic acid  (cytosol)

16. rxn11715, EC 3.1.2.2
   H2O + (4Z,7Z,10Z,13Z,16Z,19Z)-Docosahexaenoyl-CoA -> 2 H+ + CoA + Docosahexaenoic acid  (cytosol)

17. rxn11716, EC 3.1.2.2
   H2O + gamma-Linolenoyl-CoA -> 2 H+ + CoA + Gamolenic acid  (cytosol)

18. rxn11717, EC 3.1.2.2
   H2O + 8,11,14-Icosatrienoyl-CoA -> 2 H+ + CoA + 8,11,14-Icosatrienoate  (cytosol)

19. rxn11718, EC 3.1.2.2
   H2O + Arachidonyl-CoA -> 2 H+ + CoA + Arachidonate  (cytosol)

20. RXN-9548, EC 3.1.2.14
   H2O + Stearoyl-[acyl-carrier protein] -> H+ + ACP + ocdca  (cytosol)

Subsystem: bacterial bioluminescence